Purine metabolism in Campylobacter jejuni subsp. jejuni 00-2425
Subsystem of 1357994.3 (emmamglass/PATHGENN), a genome-scale metabolic model of Campylobacter jejuni subsp. jejuni 00-2425. It holds 69 reactions and 60 genes.
The model file names no subsystems; reactions are grouped by the subsystem or pathway that their identifiers have in BiGG, VMH, KEGG or MetaCyc, so a group may be only a fragment of its pathway.
The model names genes by KEGG entries, such as cjej:N564_01119. These are probably homologs, not this organism's own genes.

1. 3.6.4.9-RXN, EC 3.6.1.15, 3.6.1.3, 3.6.1.5
   H2O + ATP → ADP + Phosphate + H+  (cytosol)
   Genes: cjej:N564_01119 or csq:CSCA_1047 or cjej:N564_01123 or aaxa:NCTC10138_00241

2. Bis(5'-Adenosyl)-Triphosphatase, EC 3.6.1.29
   ApppA + H2O → ADP + AMP + H+  (cytosol)
   Genes: kba:A0U89_01885

3. APS:ATP adenylyltransferase, EC 2.7.7.53
   APS + ATP → Sulfate + AppppA + H+  (cytosol)
   Genes: cjb:BN148_0499 or mets:DK389_12320

4. P1,P4-Bis(5'-Adenosyl)-Tetraphosphate Adenylohydrolase, EC 3.6.1.17, 3.6.1.61
   H2O + AppppA ⇌ ATP + AMP + H+  (cytosol)
   Genes: nox:C5F49_07400

5. Bis(5'-Nucleosyl)-Tetraphosphatase (Symmetrical), EC 3.6.1.41
   H2O + AppppA ⇌ 2 ADP  (cytosol)
   Genes: agu:AS4_07790

6. ADP:ATP adenylyltransferase, EC 2.7.7.53
   ATP + ADP → Phosphate + H+ + AppppA  (cytosol)
   Genes: cjb:BN148_0499 or mets:DK389_12320

7. Sulfate Adenylyltransferase, EC 2.7.7.4
   PPi + APS → ATP + Sulfate  (cytosol)
   Genes: bju:BJ6T_83700 or nap:C3L23_08650 or pmob:HG718_01310 or taz:TREAZ_1731 or cad:Curi_c25190 or ccoi:YSU_00810 or ant:Arnit_3091 or esa:ESA_00540 or cje:Cj1609

8. Adenylylsulfate Kinase, EC 2.7.1.25
   ATP + APS ⇌ 3-phosphoadenylylsulfate + ADP + H+  (cytosol)
   Genes: bju:BJ6T_83700 or pmob:HG718_01310 or ave:Arcve_1017 or taz:TREAZ_1731 or cad:Curi_c25190

9. 2'-Deoxyadenosine 5'-monophosphate phosphohydrolase, EC 3.1.3.5
   dAMP + H2O → Deoxyadenosine + Phosphate  (cytosol)
   Genes: fsa:C5Q98_00870 or cje:Cj0293

10. Adenylate Cyclase, Nucleus, EC 4.6.1.1
   ATP → cAMP + PPi + H+  (cytosol)
   Genes: ter:Tery_3412 or noh:G5V57_28390 or dto:TOL2_C40630 or sulr:B649_05835 or fpf:DCC35_19885 or len:LEP3755_10520 or lep:Lepto7376_4199

11. Adenosine 3',5'-Phosphate 5'-Nucleotidohydrolase, Nucleus, EC 3.1.4.17, 3.1.4.53
   H2O + cAMP → AMP + H+  (cytosol)
   Genes: nbv:T478_0418

12. Guanylate Cyclase, Nucleus, EC 4.6.1.1, 4.6.1.2
   GTP → cGMP + PPi + H+  (cytosol)
   Genes: ter:Tery_3412 or noh:G5V57_28390 or dto:TOL2_C40630 or sulr:B649_05835 or fpf:DCC35_19885 or len:LEP3755_10520 or lep:Lepto7376_4199

13. P1,P4-Bis(5'-nucleosyl)-tetraphosphate nucleotidohydrolase, EC 3.6.1.17
   XppppX + H2O → XTP + H+ + XMP  (cytosol)
   Genes: nox:C5F49_07400

14. IMP dehydrogenase, EC 1.1.1.205
   H2O + NAD + IMP ⇌ XMP + NADH + H+  (cytosol)
   Genes: cju:C8J_0999 or net:Neut_2250

15. Xanthosine 5'-Phosphate Phosphohydrolase, EC 3.1.3.5
   H2O + XMP → Phosphate + Xanthosine  (cytosol)
   Genes: cje:Cj0293

16. RXN0-363, EC 3.2.2.1, 3.2.2.8
   Xanthosine + H2O ⇌ D-Ribose + XAN  (cytosol)
   Genes: cln:UPTC3659_1553

17. Xmp:Pyrophosphate Phosphoribosyltransferase, EC 2.4.2.22, 2.4.2.8
   PRPP + XAN → PPi + H+ + XMP  (cytosol)
   Genes: cje:Cj1370

18. Gmp Synthetase, EC 6.3.4.1, 6.3.5.2
   ATP + NH3 + XMP → PPi + AMP + 3 H+ + GMP  (cytosol)
   Genes: cje:Cj1248

19. Guanylate Kinase, EC 2.7.4.8
   GMP + ATP + H+ ⇌ ADP + GDP  (cytosol)
   Genes: cjs:CJS3_1219

20. 5'-AMP nucleotidase, EC 3.1.3.5
   H2O + GMP ⇌ Phosphate + Guanosine  (cytosol)
   Genes: cje:Cj0293

21. Guanosine ribohydrolase, EC 3.2.2.1
   Guanosine + H2O ⇌ Guanine + beta-D-Ribofuranose  (cytosol)
   Genes: cln:UPTC3659_1553

22. Diphosphate 5-Phospho-Alpha-D-Ribosyltransferase, EC 2.4.2.22, 2.4.2.7, 2.4.2.8
   PRPP + Guanine → PPi + H+ + GMP  (cytosol)
   Genes: syf:Synpcc7942_2454 or cje:Cj0927 or cje:Cj1370

23. Inosinase, EC 3.2.2.1, 3.2.2.2
   Inosine + H2O ⇌ HYXN + beta-D-Ribofuranose  (cytosol)
   Genes: cln:UPTC3659_1553

24. N-Ribosyladenine Ribohydrolase, EC 3.2.2.1, 3.2.2.7
   Adenosine + H2O ⇌ Adenine + beta-D-Ribofuranose  (cytosol)
   Genes: cln:UPTC3659_1553

25. ADENPRIBOSYLTRAN-RXN, EC 2.4.2.7, 2.4.2.8
   PRPP + Adenine → PPi + AMP + H+  (cytosol)
   Genes: syf:Synpcc7942_2454 or cje:Cj0927

26. Amp Phosphoribohydrolase, EC 3.2.2.4
   H2O + AMP ⇌ alpha-D-Ribose 5-phosphate + Adenine  (cytosol)
   Genes: gni:GNIT_2476

27. GMP synthase, EC 6.3.5.2
   H2O + ATP + L-Glutamine + XMP → PPi + AMP + L-Glutamate + 3 H+ + GMP  (cytosol)
   Genes: cje:Cj1248

28. XTP pyrophosphohydrolase, EC 3.6.1.-, 3.6.1.19, 3.6.1.66
   XTP + H2O → PPi + 2 H+ + XMP  (cytosol)
   Genes: cje:Cj1374c

29. Bis(5'-Nucleosyl)-Tetraphosphatase (Asymmetrical), EC 3.6.1.17
   GppppG + H2O → GTP + H+ + GMP  (cytosol)
   Genes: nox:C5F49_07400

30. 5-carboxyamino-1-(5-phospho-D-ribosyl)imidazole carboxymutase, EC 5.4.99.18
   5'-Phosphoribosyl-4-carboxy-5-aminoimidazole → 5-phosphoribosyl-5-carboxyaminoimidazole + H+  (cytosol)
   Genes: cje:Cj0702

31. 1-(5'-Phosphoribosyl)-5-Amino-4-Imidazolecarboxamide:Pyrophosphate Phosphoribosyltransferase, EC 2.4.2.7
   5-Amino-4-imidazolecarboxyamide + PRPP → AICAR + PPi + H+  (cytosol)
   Genes: syf:Synpcc7942_2454 or cje:Cj0927

32. 6-N-(1,2-Dicarboxyethyl)Amp Amp-Lyase, EC 4.3.2.2
   SAICAR ⇌ Fumarate + AICAR  (cytosol)
   Genes: cje:Cj1394 or cje:Cj0023

33. 6-N-(1,2-dicarboxyethyl)AMP AMP-lyase, EC 4.3.2.2
   Adenylosuccinate ⇌ AMP + Fumarate  (cytosol)
   Genes: cje:Cj1394 or cje:Cj0023

34. 10-Formyltetrahydrofolate:5'-phosphoribosyl-5-amino-4-, EC 2.1.2.3
   10-Formyltetrahydrofolate + AICAR ⇌ FAICAR + Tetrahydrofolate  (cytosol)
   Genes: cje:Cj0953c

35. Phosphoribosylglycinamide Formyltransferase, EC 2.1.2.2
   10-Formyltetrahydrofolate + GAR ⇌ H+ + Tetrahydrofolate + N-Formyl-GAR  (cytosol)
   Genes: cji:CJSA_0177

36. Phosphoribosylformylglycinamidine Synthase, EC 6.3.5.3
   H2O + ATP + L-Glutamine + N-Formyl-GAR → ADP + Phosphate + L-Glutamate + H+ + 5'-Phosphoribosylformylglycinamidine  (cytosol)
   Genes: tnr:Thena_1233

37. Phosphoribosylformylglycinamidine Cyclo-Ligase, EC 6.3.3.1
   5'-Phosphoribosylformylglycinamidine + ATP ⇌ AIR + ADP + Phosphate + H+  (cytosol)
   Genes: cje:Cj1529c

38. IMP 1,2-hydrolase (decyclizing), EC 2.1.2.3, 3.5.4.10
   FAICAR → H2O + IMP  (cytosol)
   Genes: cje:Cj0953c

39. ADENYLOSUCCINATE-SYNTHASE-RXN, EC 6.3.4.4
   L-Aspartate + IMP + GTP → GDP + Adenylosuccinate + Phosphate + 2 H+  (cytosol)
   Genes: cje:Cj1498c

40. 5'-AMP nucleotidase, EC 3.1.3.5, 3.1.3.99
   H2O + IMP ⇌ Phosphate + Inosine  (cytosol)
   Genes: cje:Cj0293

41. Glutamine Ribosylpyrophosphate 5-Phosphate Amidotransferase, EC 2.4.2.14
   H2O + L-Glutamine + PRPP → 5-Phosphoribosylamine + PPi + L-Glutamate + H+  (cytosol)
   Genes: cje:Cj0196c

42. Phosphoribosylglycinamide Synthetase, EC 6.3.4.13
   ATP + Glycine + 5-Phosphoribosylamine → ADP + Phosphate + H+ + GAR  (cytosol)
   Genes: cje:Cj1250

43. 5'-Nucleotidase, EC 3.1.3.5
   H2O + AMP → Phosphate + Adenosine  (cytosol)
   Genes: cje:Cj0293

44. Hydroxyisourate Hydrolase, EC 3.5.2.17
   5-Hydroxyisourate + H2O ⇌ 5-Hydroxy-2-oxo-4-ureido-2,5-dihydro-1H-imidazole-5-carboxylate + H+  (cytosol)
   Genes: cje:Cj0715

45. Phosphoribosylaminoimidazole-Succinocarboxamide Synthetase, EC 6.3.2.6
   ATP + L-Aspartate + 5'-Phosphoribosyl-4-carboxy-5-aminoimidazole → ADP + Phosphate + 2 H+ + SAICAR  (cytosol)
   Genes: cje:Cj0512

46. Adp-Ribose Pyrophosphatase, EC 3.6.1.-, 3.6.1.13, 3.6.1.21
   ADPribose + H2O → AMP + 2 H+ + ribose-5-phosphate  (cytosol)
   Genes: fgi:OP10G_3799

47. 2'-Deoxyguanosine 5'-diphosphate:oxidized-thioredoxin, EC 1.17.4.1
   GDP + trdrd ⇌ H2O + dGDP + trdox  (cytosol)
   Genes: cje:Cj0024 or cje:Cj0231c

48. Dgmp Phosphotransferase, EC 2.7.4.12, 2.7.4.8
   dGMP + ATP + H+ ⇌ dGDP + ADP  (cytosol)
   Genes: cjs:CJS3_1219

49. Dgdp Phosphotransferase, EC 2.7.4.6
   ATP + dGDP ⇌ ADP + dGTP  (cytosol)
   Genes: cje:Cj0332c

50. 2'-Deoxyguanosine 5'-triphosphate diphosphohydrolase, EC 3.6.1.-, 3.6.1.19
   dGTP + H2O → PPi + 2 H+ + dGMP  (cytosol)
   Genes: cje:Cj1374c

51. 2'-Deoxyguanosine 5'-monophosphate phosphohydrolase, EC 3.1.3.5
   H2O + dGMP → Deoxyguanosine + Phosphate  (cytosol)
   Genes: fsa:C5Q98_00870 or cje:Cj0293

52. dATP:pyruvate O2-phosphotransferase, EC 2.7.1.40
   Phosphoenolpyruvate + H+ + dGDP ⇌ Pyruvate + dGTP  (cytosol)
   Genes: cje:Cj0392c

53. GTP:pyruvate 2-O-phosphotransferase, EC 2.7.1.40
   GDP + Phosphoenolpyruvate + H+ ⇌ Pyruvate + GTP  (cytosol)
   Genes: cje:Cj0392c

54. dATP:pyruvate 2-O-phosphotransferase, EC 2.7.1.40
   Phosphoenolpyruvate + H+ + dADP ⇌ Pyruvate + dATP  (cytosol)
   Genes: cje:Cj0392c

55. Dadp Phosphotransferase, EC 2.7.4.6
   ATP + dADP ⇌ dATP + ADP  (cytosol)
   Genes: cje:Cj0332c

56. 2'-Deoxyadenosine 5'-diphosphate:oxidized-thioredoxin, EC 1.17.4.1
   ADP + trdrd ⇌ dADP + H2O + trdox  (cytosol)
   Genes: cje:Cj0024 or cje:Cj0231c

57. Atp:Damp Phosphotransferase, EC 2.7.4.11, 2.7.4.3
   ATP + H+ + dAMP ⇌ ADP + dADP  (cytosol)
   Genes: cje:Cj0639c

58. GTP diphosphohydrolase (diphosphate-forming), EC 3.6.1.19, 3.6.1.8
   H2O + GTP → PPi + 2 H+ + GMP  (cytosol)
   Genes: cje:Cj1374c

59. Gtp Diphosphokinase, EC 2.7.6.5
   ATP + GTP ⇌ AMP + 2 H+ + Guanosine 5'-triphosphate,3'-diphosphate  (cytosol)
   Genes: cje:Cj1272c

60. Guanosine-5'-Triphosphate,3'-Diphosphate Pyrophosphatase, EC 3.6.1.11, 3.6.1.40
   Guanosine 5'-triphosphate,3'-diphosphate + H2O → Guanosine 3',5'-bis(diphosphate) + Phosphate + H+  (cytosol)
   Genes: cji:CJSA_0327 or cjej:N564_01200

61. Guanosine-3',5'-bis(diphosphate) 3'-pyrophosphohydrolase, EC 3.1.7.2
   H2O + Guanosine 3',5'-bis(diphosphate) → PPi + GDP  (cytosol)
   Genes: cje:Cj1272c

62. Adenylokinase, EC 2.7.4.3
   ATP + AMP + H+ ⇌ 2 ADP  (cytosol)
   Genes: cje:Cj0639c

63. ATP:IDP phosphotransferase, EC 2.7.4.6
   IDP + ATP ⇌ ADP + ITP  (cytosol)
   Genes: cje:Cj0332c

64. Inosine 5'-triphosphate pyrophosphohydrolase, EC 3.6.1.-, 3.6.1.19, 3.6.1.8
   ITP + H2O → PPi + 2 H+ + IMP  (cytosol)
   Genes: cje:Cj1374c

65. ATP:ADP phosphatransferase
   →
   Genes: cje:Cj0332c Closed in the default model.

66. Gdp Phosphotransferase, EC 2.7.4.6
   ATP + GDP ⇌ ADP + GTP  (cytosol)
   Genes: cje:Cj0332c

67. Atp:Didp Phosphotransferase, EC 2.7.4.6
   dIDP + ATP ⇌ dITP + ADP  (cytosol)
   Genes: cje:Cj0332c

68. 2'-Deoxyinosine-5'-triphosphate pyrophosphohydrolase, EC 3.6.1.-, 3.6.1.19
   dITP + H2O → dIMP + PPi + 2 H+  (cytosol)
   Genes: cje:Cj1374c

69. Urea amidohydrolase, EC 3.5.1.5
   Urea + H2O + 2 H+ → CO2 + 2 NH3  (cytosol)

Genes: cln:UPTC3659_1553, cjej:N564_01119, csq:CSCA_1047, cjej:N564_01123, aaxa:NCTC10138_00241, cje:Cj1498c, kba:A0U89_01885, cje:Cj1394, cje:Cj0023, cjs:CJS3_1219, cjb:BN148_0499, mets:DK389_12320, bju:BJ6T_83700, nap:C3L23_08650, pmob:HG718_01310, taz:TREAZ_1731, cad:Curi_c25190, ccoi:YSU_00810, ant:Arnit_3091, esa:ESA_00540, cje:Cj1609, ave:Arcve_1017, fsa:C5Q98_00870, cje:Cj0293, cji:CJSA_0177, ter:Tery_3412, noh:G5V57_28390, dto:TOL2_C40630, sulr:B649_05835, fpf:DCC35_19885, len:LEP3755_10520, lep:Lepto7376_4199, cju:C8J_0999, net:Neut_2250, nox:C5F49_07400, nbv:T478_0418, cje:Cj0702, syf:Synpcc7942_2454, cje:Cj0927, cje:Cj1370, cje:Cj1529c, cje:Cj0196c, cje:Cj0953c, cje:Cj1250, cje:Cj0715, cje:Cj0512, cje:Cj1248, cji:CJSA_0327, cjej:N564_01200, fgi:OP10G_3799, cje:Cj0024, cje:Cj0231c, cje:Cj1374c, tnr:Thena_1233, cje:Cj1272c, agu:AS4_07790, cje:Cj0639c, gni:GNIT_2476, cje:Cj0332c, cje:Cj0392c